One subsystem of AGORA2 Enterococcus faecalis B84847, a genome-scale metabolic model of Enterococcus faecalis B84847, version 2.01: 172 reactions and 183 genes (part 2 of 2).

81. Glycyl-L-phenylalanine transport via ABC system
   ATP [cytosol] + Glycylphenylalanine [extracellular space] + H2O [cytosol] => ADP [cytosol] + Glycylphenylalanine [cytosol] + H+ [cytosol] + phosphate [cytosol]
   Genes: (Q9A_RS15465 or Q9A_RS13910) or (Q9A_RS15475 or Q9A_RS13900) or (Q9A_RS15460 or Q9A_RS13905) or (Q9A_RS12610 or Q9A_RS07060 or Q9A_RS13480 or Q9A_RS12615 or Q9A_RS15480 or Q9A_RS10430 or Q9A_RS05690 or Q9A_RS15565 or Q9A_RS13885 or Q9A_RS15760 or Q9A_RS16915 or Q9A_RS03505)

82. Glycyl-L-proline transport via ABC system
   ATP [cytosol] + Glycylproline [extracellular space] + H2O [cytosol] => ADP [cytosol] + Glycylproline [cytosol] + H+ [cytosol] + phosphate [cytosol]
   Genes: (Q9A_RS13910 or Q9A_RS15465) or (Q9A_RS13900 or Q9A_RS15475) or (Q9A_RS13905 or Q9A_RS15460) or (Q9A_RS13885 or Q9A_RS15760 or Q9A_RS03505 or Q9A_RS16915 or Q9A_RS15480 or Q9A_RS10430 or Q9A_RS05690 or Q9A_RS15565 or Q9A_RS13480 or Q9A_RS07060 or Q9A_RS12615 or Q9A_RS12610)

83. Glycyl-L-tyrosine transport via ABC system
   ATP [cytosol] + Glycyl-L-tyrosine [extracellular space] + H2O [cytosol] => ADP [cytosol] + Glycyl-L-tyrosine [cytosol] + H+ [cytosol] + phosphate [cytosol]
   Genes: (Q9A_RS15465 or Q9A_RS13910) or (Q9A_RS13900 or Q9A_RS15475) or (Q9A_RS15460 or Q9A_RS13905) or (Q9A_RS15760 or Q9A_RS03505 or Q9A_RS16915 or Q9A_RS13885 or Q9A_RS10430 or Q9A_RS15565 or Q9A_RS05690 or Q9A_RS15480 or Q9A_RS12615 or Q9A_RS13480 or Q9A_RS07060 or Q9A_RS12610)

84. Glycine Reversible Transport via Proton Symport
   Glycine [extracellular space] + H+ [extracellular space] <=> Glycine [cytosol] + H+ [cytosol]
   Genes: 1151190.3.106_7.peg

85. guanine transport in via proton symport
   Guanine [extracellular space] + H+ [extracellular space] => Guanine [cytosol] + H+ [cytosol]

86. H2O Transport via Diffusion
   H2O [extracellular space] <=> H2O [cytosol]

87. Heme transport via ABC system, EC 3.6.3.41
   ATP [cytosol] + H2O [cytosol] + Protoheme [extracellular space] => ADP [cytosol] + H+ [cytosol] + Protoheme [cytosol] + phosphate [cytosol]

88. Mercury (Hg+2) ABC transporter
   ATP [cytosol] + H2O [cytosol] + Hg2+ [cytosol] => ADP [cytosol] + H+ [cytosol] + Hg2+ [extracellular space] + phosphate [cytosol]
   Genes: Q9A_RS13250 or Q9A_RS09945 or Q9A_RS13730 or Q9A_RS05485

89. L-histidine reversible transport via proton symport
   H+ [extracellular space] + L-histidine [extracellular space] <=> H+ [cytosol] + L-histidine [cytosol]

90. Hydroxymethylpyrimidine transport via ABC
   4-Amino-5-hydroxymethyl-2-methylpyrimidine [extracellular space] + ATP [cytosol] + H2O [cytosol] => 4-Amino-5-hydroxymethyl-2-methylpyrimidine [cytosol] + ADP [cytosol] + H+ [cytosol] + phosphate [cytosol]
   Genes: 1151190.3.1427_29.peg or 1151190.3.1428_26.peg

91. Hypoxanthine Transport
   Hypoxanthine [extracellular space] <=> Hypoxanthine [cytosol]
   Genes: Q9A_RS16180 or Q9A_RS14585

92. L-isoleucine reversible transport via proton symport
   H+ [extracellular space] + L-isoleucine [extracellular space] <=> H+ [cytosol] + L-isoleucine [cytosol]
   Genes: Q9A_RS17525

93. Lactose transport via PEP:Pyr PTS, EC 2.8.3.1
   Lactose [extracellular space] + Phosphoenolpyruvate [cytosol] => Lactose 6-phosphate [cytosol] + Pyruvate [cytosol]
   Genes: Q9A_RS12510 or Q9A_RS12505 or Q9A_RS12510

94. L-leucine reversible transport via proton symport
   H+ [extracellular space] + L-leucine [extracellular space] <=> H+ [cytosol] + L-leucine [cytosol]
   Genes: Q9A_RS17525

95. L-lysine reversible transport via proton symport
   H+ [extracellular space] + L-lysine [extracellular space] <=> H+ [cytosol] + L-lysine [cytosol]
   Genes: 1151190.3.2783_25.peg or 1151190.3.2784_27.peg

96. L-Lactate Reversible Transport via Proton Symport
   H+ [extracellular space] + L-lactate [extracellular space] <=> H+ [cytosol] + L-lactate [cytosol]

97. maltohexaose transport via ABC system
   ATP [cytosol] + H2O [cytosol] + Maltohexaose [extracellular space] => ADP [cytosol] + H+ [cytosol] + Maltohexaose [cytosol] + phosphate [cytosol]
   Genes: Q9A_RS05195 or Q9A_RS05190 or Q9A_RS05200

98. Maltotriose transport via ABC system, EC 3.6.3
   ATP [cytosol] + H2O [cytosol] + maltotriose [extracellular space] => ADP [cytosol] + H+ [cytosol] + maltotriose [cytosol] + phosphate [cytosol]
   Genes: Q9A_RS05200 and unknown gene and Q9A_RS05195 and Q9A_RS05190

99. maltose transport via ABC system, EC 3.6.3.19
   ATP [cytosol] + H2O [cytosol] + Maltose [extracellular space] => ADP [cytosol] + H+ [cytosol] + Maltose [cytosol] + phosphate [cytosol]
   Genes: (Q9A_RS08750 and Q9A_RS08740 and Q9A_RS08745) or Q9A_RS14040 or (Q9A_RS05200 and Q9A_RS05190 and Q9A_RS05195)

100. maltose transport via PEP:Pyr PTS
   Maltose [extracellular space] + Phosphoenolpyruvate [cytosol] => Maltose 6-phosphate [cytosol] + Pyruvate [cytosol]
   Genes: Q9A_RS13025 and (Q9A_RS14135 or Q9A_RS16740) and unknown gene and (Q9A_RS16740 or Q9A_RS14135)

101. L-malate reversible transport via proton symport
   H+ [extracellular space] + L-malate [extracellular space] <=> H+ [cytosol] + L-malate [cytosol]

102. mannose transport via ABC transporter
   ATP [cytosol] + H2O [cytosol] + D-Mannose [extracellular space] => ADP [cytosol] + H+ [cytosol] + D-Mannose [cytosol] + phosphate [cytosol]

103. D-mannose transport via PEP:Pyr PTS
   D-Mannose [extracellular space] + Phosphoenolpyruvate [cytosol] => D-Mannose 6-phosphate [cytosol] + Pyruvate [cytosol]
   Genes: (Q9A_RS07725 or Q9A_RS14965 or Q9A_RS16715) or ((Q9A_RS07730 or Q9A_RS14970 or Q9A_RS16710) and Q9A_RS13025 and (Q9A_RS11990 or Q9A_RS07735 or Q9A_RS16700 or Q9A_RS16705) and unknown gene and (Q9A_RS07740 or Q9A_RS16705))

104. L-methionyl-L-alanine transport via ABC system
   ATP [cytosol] + H2O [cytosol] + L-methionyl-L-alanine [extracellular space] => ADP [cytosol] + H+ [cytosol] + L-methionyl-L-alanine [cytosol] + phosphate [cytosol]
   Genes: (Q9A_RS15465 or Q9A_RS13910) or (Q9A_RS15475 or Q9A_RS13900) or (Q9A_RS13905 or Q9A_RS15460) or (Q9A_RS12610 or Q9A_RS07060 or Q9A_RS13480 or Q9A_RS12615 or Q9A_RS15480 or Q9A_RS15565 or Q9A_RS05690 or Q9A_RS10430 or Q9A_RS13885 or Q9A_RS16915 or Q9A_RS03505 or Q9A_RS15760)

105. D-methionine transport via ABC system
   ATP [cytosol] + H2O [cytosol] + D-Methionine [extracellular space] => ADP [cytosol] + H+ [cytosol] + D-Methionine [cytosol] + phosphate [cytosol]
   Genes: unknown gene and (Q9A_RS09515 or Q9A_RS08360 or Q9A_RS15040) and (Q9A_RS08365 or Q9A_RS09520)

106. L-methionine S-oxide transport via ABC system
   ATP [cytosol] + H2O [cytosol] + L-Methionine Sulfoxide [extracellular space] => ADP [cytosol] + H+ [cytosol] + L-Methionine Sulfoxide [cytosol] + phosphate [cytosol]
   Genes: unknown gene and (Q9A_RS09520 or Q9A_RS08365) and (Q9A_RS08360 or Q9A_RS09515 or Q9A_RS15040)

107. L-methionine R-oxide transport via ABC system
   ATP [cytosol] + H2O [cytosol] + L-methionine-R-sulfoxide [extracellular space] => ADP [cytosol] + H+ [cytosol] + L-methionine-R-sulfoxide [cytosol] + phosphate [cytosol]
   Genes: (Q9A_RS08360 or Q9A_RS09515 or Q9A_RS15040) and (Q9A_RS09520 or Q9A_RS08365) and unknown gene

108. L-methionine transport via ABC system
   ATP [cytosol] + H2O [cytosol] + L-methionine [extracellular space] => ADP [cytosol] + H+ [cytosol] + L-methionine [cytosol] + phosphate [cytosol]
   Genes: 1151190.3.103_23.peg or 1151190.3.1203_25.peg or 1151190.3.1204_24.peg or 1151190.3.2284_23.peg or 1151190.3.2286_25.peg or 1151190.3.970_25.peg or 1151190.3.979_28.peg or 1151190.3.980_27.peg or 1151190.3.981_26.peg

109. Menaquinone Secretion/ Uptake (Menaquinone 8)
   Menaquinone 8 [cytosol] <=> Menaquinone 8 [extracellular space]

110. mannitol transport via PEP:Pyr PTS
   D-Mannitol [extracellular space] + Phosphoenolpyruvate [cytosol] => D-Mannitol 1-phosphate [cytosol] + Pyruvate [cytosol]
   Genes: Q9A_RS13025 and (Q9A_RS11770 or Q9A_RS11755) and (Q9A_RS11765 or Q9A_RS11745) and (Q9A_RS11745 or Q9A_RS11765) and unknown gene

111. manganese transport via ABC system, EC 3.6.3.35
   ATP [cytosol] + H2O [cytosol] + Mn2+ [extracellular space] => ADP [cytosol] + H+ [cytosol] + Mn2+ [cytosol] + phosphate [cytosol]
   Genes: (Q9A_RS07270 or Q9A_RS08340) and (Q9A_RS07275 or Q9A_RS08335) and unknown gene and (Q9A_RS08330 or Q9A_RS07280)

112. manganese transport in via proton symport
   H+ [extracellular space] + Mn2+ [extracellular space] => H+ [cytosol] + Mn2+ [cytosol]
   Genes: Q9A_RS03490 or Q9A_RS07505

113. Menaquinone 7 secretion
   Menaquinone 7 [cytosol] => Menaquinone 7 [extracellular space]

114. Transport of Thf, Extracellular
   5-Methyltetrahydrofolate [cytosol] => 5-Methyltetrahydrofolate [extracellular space]

115. Nicotinic acid transport in via ABC transporter
   ATP [cytosol] + H2O [cytosol] + Nicotinate [extracellular space] => ADP [cytosol] + H+ [cytosol] + Nicotinate [cytosol] + phosphate [cytosol]
   Genes: 1151190.3.2097.peg

116. Sodium Proton Antiporter (H:Na Is 1:1)
   H+ [extracellular space] + Sodium [cytosol] <=> H+ [cytosol] + Sodium [extracellular space]
   Genes: (Q9A_RS06005 or Q9A_RS11495) or ((Q9A_RS11495 or Q9A_RS06005) and unknown gene)

117. Transport of Ammonium ion, EC 3.2.1.18
   Ammonium [extracellular space] <=> Ammonium [cytosol]

118. NMN permease
   NMN [extracellular space] => NMN [cytosol]
   Genes: 1151190.3.1918_8.peg

119. O2 transport in via diffusion
   O2 [extracellular space] => O2 [cytosol]

120. Lead (Pb+2) ABC transporter
   ATP [cytosol] + H2O [cytosol] + Lead [cytosol] => ADP [cytosol] + H+ [cytosol] + Lead [extracellular space] + phosphate [cytosol]
   Genes: Q9A_RS05485 or Q9A_RS13250 or Q9A_RS09945 or Q9A_RS13730

121. phosphate transport via ABC system, EC 3.6.3.27
   ATP [cytosol] + H2O [cytosol] + phosphate [extracellular space] => ADP [cytosol] + H+ [cytosol] + 2 phosphate [cytosol]
   Genes: (Q9A_RS06900 or Q9A_RS06895) and Q9A_RS06905 and Q9A_RS06910 and (Q9A_RS06915 or Q9A_RS06655)

122. Transport of Orthophosphate, EC 3.2.1.18
   H+ [extracellular space] + phosphate [extracellular space] <=> H+ [cytosol] + phosphate [cytosol]
   Genes: Q9A_RS09265

123. Pantothenate transport via ECF transporter
   ATP [cytosol] + H2O [cytosol] + (R)-Pantothenate [extracellular space] => ADP [cytosol] + H+ [cytosol] + phosphate [cytosol] + (R)-Pantothenate [cytosol]

124. Diphosphate export via proton symport
   H+ [cytosol] + Diphosphate [cytosol] => H+ [extracellular space] + Diphosphate [extracellular space]
   Genes: Q9A_RS09265

125. L-proline transport via ABC system
   ATP [cytosol] + H2O [cytosol] + L-proline [extracellular space] => ADP [cytosol] + H+ [cytosol] + phosphate [cytosol] + L-proline [cytosol]
   Genes: Q9A_RS12845 or Q9A_RS12850

126. Putrescine-ABC transport, EC 3.6.3.31
   ATP [cytosol] + H2O [cytosol] + Putrescine [extracellular space] => ADP [cytosol] + H+ [cytosol] + phosphate [cytosol] + Putrescine [cytosol]
   Genes: (Q9A_RS10080 or Q9A_RS04575) and unknown genes and (Q9A_RS04580 or Q9A_RS10065) and unknown gene and (Q9A_RS04570 or Q9A_RS10070) and (Q9A_RS04565 or Q9A_RS10075)

127. Pyridoxamine transport via ECF transporter
   ATP [cytosol] + H2O [cytosol] + Pyridoxamine [extracellular space] => ADP [cytosol] + H+ [cytosol] + phosphate [cytosol] + Pyridoxamine [cytosol]

128. Pyridoxine transport via ECF transporter
   ATP [cytosol] + H2O [cytosol] + Pyridoxine [extracellular space] => ADP [cytosol] + H+ [cytosol] + phosphate [cytosol] + Pyridoxine [cytosol]

129. Pyridoxal transport via ECF transporter
   ATP [cytosol] + H2O [cytosol] + Pyridoxal [extracellular space] => ADP [cytosol] + H+ [cytosol] + phosphate [cytosol] + Pyridoxal [cytosol]

130. Ubiquinone-8 uptake via ABC transporter
   ATP [cytosol] + H2O [cytosol] + Ubiquinone-8 [extracellular space] => ADP [cytosol] + H+ [cytosol] + phosphate [cytosol] + Ubiquinone-8 [cytosol]

131. beta-glucuronidase reaction product export R406
   R406 [cytosol] => R406 [extracellular space]

132. R788 (Fostamatinib) transport in via proton symport
   H+ [extracellular space] + R788 (Fostamatinib) [extracellular space] => H+ [cytosol] + R788 (Fostamatinib) [cytosol]

133. riboflavin transport in via proton symport reversible
   H+ [extracellular space] + Riboflavin [extracellular space] <=> H+ [cytosol] + Riboflavin [cytosol]
   Genes: Q9A_RS05845

134. Riboflavin Transport (ATP Dependent)
   ATP [cytosol] + H2O [cytosol] + Riboflavin [extracellular space] => ADP [cytosol] + H+ [cytosol] + phosphate [cytosol] + Riboflavin [cytosol]
   Genes: 1151190.3.474.peg

135. salicin transport via PEP:Pyr PTS
   Phosphoenolpyruvate [cytosol] + Salicin [extracellular space] => Pyruvate [cytosol] + Salicin 6-phosphate [cytosol]
   Genes: (Q9A_RS06165 or Q9A_RS09825 or Q9A_RS11370) and (Q9A_RS09825 or Q9A_RS11370 or Q9A_RS06165) and Q9A_RS13025 and unknown gene and (Q9A_RS09825 or Q9A_RS11370 or Q9A_RS06165)

136. D sorbitol transport via PEPPyr PTS
   Phosphoenolpyruvate [cytosol] + D-glucitol [extracellular space] => Pyruvate [cytosol] + D-Sorbitol 6-phosphate [cytosol]
   Genes: Q9A_RS16480 and Q9A_RS13025 and Q9A_RS16485 and unknown gene and Q9A_RS16475

137. L-serine reversible transport via proton symport
   H+ [extracellular space] + L-serine [extracellular space] <=> H+ [cytosol] + L-serine [cytosol]

138. sulfate transport in via proton symport
   H+ [extracellular space] + sulfate [extracellular space] <=> H+ [cytosol] + sulfate [cytosol]
   Genes: Q9A_RS15950 or Q9A_RS13955

139. spermidine transport via ABC system, EC 3.6.3.31
   ATP [cytosol] + H2O [cytosol] + Spermidine [extracellular space] => ADP [cytosol] + H+ [cytosol] + phosphate [cytosol] + Spermidine [cytosol]
   Genes: unknown genes and (Q9A_RS10080 or Q9A_RS04575) and (Q9A_RS04565 or Q9A_RS10075) and unknown gene and (Q9A_RS04580 or Q9A_RS10065) and (Q9A_RS04570 or Q9A_RS10070)

140. succinate transport via proton symport
   H+ [extracellular space] + Succinate [extracellular space] <=> H+ [cytosol] + Succinate [cytosol]

141. sucrose transport via PEP:Pyr PTS, EC 2.7.1.69
   Phosphoenolpyruvate [cytosol] + Sucrose [extracellular space] => Pyruvate [cytosol] + Sucrose 6-phosphate [cytosol]
   Genes: unknown gene and (Q9A_RS09230 or Q9A_RS06135) and (Q9A_RS09230 or Q9A_RS06135) and Q9A_RS13025

142. Tetrahydrofolate secretion
   5,6,7,8-Tetrahydrofolate [cytosol] => 5,6,7,8-Tetrahydrofolate [extracellular space]

143. thiamine transport via ABC system
   ATP [cytosol] + H2O [cytosol] + Thiamin [extracellular space] => ADP [cytosol] + H+ [cytosol] + phosphate [cytosol] + Thiamin [cytosol]
   Genes: 1151190.3.2417.peg

144. Thiamine Transport in via Proton Antiport
   H+ [cytosol] + Thiamin [extracellular space] <=> H+ [extracellular space] + Thiamin [cytosol]
   Genes: Q9A_RS14735

145. L-threonine reversible transport via proton symport
   H+ [extracellular space] + L-threonine [extracellular space] <=> H+ [cytosol] + L-threonine [cytosol]

146. Trimethylamine N-oxide transport via proton symport, reversible
   H+ [extracellular space] + Trimethylamine N-oxide [extracellular space] <=> H+ [cytosol] + Trimethylamine N-oxide [cytosol]

147. Trimethylamine transport via proton symport, reversible
   H+ [extracellular space] + trimethylamine [extracellular space] <=> H+ [cytosol] + trimethylamine [cytosol]

148. trehalose transport via PEP:Pyr PTS, EC 2.7.1.69
   Phosphoenolpyruvate [cytosol] + Trehalose [extracellular space] => Pyruvate [cytosol] + alpha,alpha-Trehalose 6-phosphate [cytosol]
   Genes: Q9A_RS13025 and Q9A_RS08700 and unknown gene and Q9A_RS08700

149. L-tryptophan reversible transport via proton symport
   H+ [extracellular space] + L-tryptophan [extracellular space] <=> H+ [cytosol] + L-tryptophan [cytosol]

150. Tyramine transport in via proton symport reversible
   H+ [extracellular space] + Tyramine [extracellular space] <=> H+ [cytosol] + Tyramine [cytosol]

151. L-tyrosine reversible transport via proton symport
   H+ [extracellular space] + L-tyrosine [extracellular space] <=> H+ [cytosol] + L-tyrosine [cytosol]
   Genes: 1151190.3.1818.peg

152. uracil transport in via proton symport
   H+ [extracellular space] + uracil [extracellular space] => H+ [cytosol] + uracil [cytosol]
   Genes: Q9A_RS14735 or Q9A_RS06730

153. L-valine reversible transport via proton symport
   H+ [extracellular space] + L-valine [extracellular space] <=> H+ [cytosol] + L-valine [cytosol]
   Genes: Q9A_RS17525

154. xanthine transport in via proton symport
   H+ [extracellular space] + Xanthine [extracellular space] => H+ [cytosol] + Xanthine [cytosol]
   Genes: 1151190.3.1072.peg

155. zinc transport via ABC system, EC 3.6.3.5
   ATP [cytosol] + H2O [cytosol] + Zinc [extracellular space] => ADP [cytosol] + H+ [cytosol] + phosphate [cytosol] + Zinc [cytosol]
   Genes: Q9A_RS16890 and Q9A_RS16895 and Q9A_RS16885

156. Major Facilitator (Mfs) Tcdb:2.A.18.6.3
   L-glutamate [extracellular space] + Sodium [extracellular space] => L-glutamate [cytosol] + Sodium [cytosol]
   Genes: Q9A_RS11655

157. Major Facilitator(MFS) TCDB:2.A.1.14.6
   Chloride [extracellular space] <=> Chloride [cytosol]
   Genes: Q9A_RS15925

158. 7-Aminoclonazepam transport, reversible, hypothetical reaction
   7-Aminoclonazepam [extracellular space] <=> 7-Aminoclonazepam [cytosol]

159. 7-Amino Nitrozepam transport, reversible, hypothetical reaction
   7-Amino Nitrozepam [extracellular space] <=> 7-Amino Nitrozepam [cytosol]

160. Chloramphenicol transport, reversible, hypothetical reaction
   Chloramphenicol [extracellular space] <=> Chloramphenicol [cytosol]

161. Clonazepam transport, reversible, hypothetical reaction
   Clonazepam [extracellular space] <=> Clonazepam [cytosol]

162. Nitrosochloramphenicol transport, reversible, hypothetical reaction
   Nitrosochloramphenicol [extracellular space] <=> Nitrosochloramphenicol [cytosol]

163. Nitrazepam transport, reversible, hypothetical reaction
   Nitrazepam, Benzalin, Neozepam [extracellular space] <=> Nitrazepam, Benzalin, Neozepam [cytosol]

164. Copper transport via ABC system, EC 3.6.3.4
   ATP [cytosol] + Cu2+ [extracellular space] + H2O [cytosol] => ADP [cytosol] + Cu2+ [cytosol] + H+ [cytosol] + phosphate [cytosol]
   Genes: Q9A_RS05485 or Q9A_RS13730 or Q9A_RS11505 or Q9A_RS09945 or Q9A_RS13250

165. Copper export via ATPase, EC 3.6.3, 3.6.3.4
   ATP [cytosol] + Cu2+ [cytosol] + H2O [cytosol] => ADP [cytosol] + Cu2+ [extracellular space] + H+ [cytosol] + phosphate [cytosol]
   Genes: Q9A_RS05485 or Q9A_RS09945 or Q9A_RS13730 or Q9A_RS11505 or Q9A_RS13250

166. potassium transport via uniport reversible (facilitated diffusion)
   potassium [extracellular space] <=> potassium [cytosol]

167. potassium proton antiporter irreversible
   H+ [extracellular space] + potassium [cytosol] => H+ [cytosol] + potassium [extracellular space]
   Genes: Q9A_RS11490 or Q9A_RS16300

168. ammonium transport out via K+ antiport
   potassium [cytosol] + Ammonium [extracellular space] => potassium [extracellular space] + Ammonium [cytosol]
   Genes: Q9A_RS07295

169. magnesium transport via ABC system, EC 3.6.3.2
   ATP [cytosol] + H2O [cytosol] + magnesium [extracellular space] => ADP [cytosol] + H+ [cytosol] + magnesium [cytosol] + phosphate [cytosol]

170. magnesium transport in/out via permease (no H+)
   magnesium [cytosol] <=> magnesium [extracellular space]
   Genes: Q9A_RS14305

171. D-ribose transport out via ABC system
   ATP [cytosol] + H2O [cytosol] + D-ribose [cytosol] => ADP [cytosol] + H+ [cytosol] + phosphate [cytosol] + D-ribose [extracellular space]
   Genes: unknown genes and Q9A_RS16155

172. D-ribose transport via ABC system, EC 3.6.3.17
   ATP [cytosol] + H2O [cytosol] + D-ribose [extracellular space] => ADP [cytosol] + H+ [cytosol] + phosphate [cytosol] + D-ribose [cytosol]
   Genes: unknown genes and Q9A_RS16155 and unknown gene) or Q9A_RS16160

Subsystem: Transport, extracellular